Lipopolysaccharide Biosynthesis / Recycling in Pseudomonas fluorescens F113
Subsystem of EMBL GEMs Pseudomonas fluorescens F113, a genome-scale metabolic model of Pseudomonas fluorescens F113. It holds 48 reactions and 27 genes.
The model file names no subsystems; reactions are grouped by the subsystem or pathway that their identifiers have in BiGG, VMH, KEGG or MetaCyc, so a group may be only a fragment of its pathway.

reaction | equation | compartment | EC | gene rule | PMID
KDOPS: 3-deoxy -D-manno-octulosonic -acid 8-phosphate synthase | D-Arabinose 5-phosphate + H2O + Phosphoenolpyruvate -> 3-Deoxy-D-manno-octulosonate 8-phosphate + Phosphate | cytosol | 2.5.1.55 | kdsA | -
KDOPP: 3-deoxy-manno-octulosonate-8-phosphatase | H2O + 3-Deoxy-D-manno-octulosonate 8-phosphate -> 3-Deoxy-D-manno-2-octulosonate + Phosphate | cytosol | 3.1.3.45 | WP_014336638.1 | -
KDOCT2: 3-deoxy-manno-octulosonate cytidylyltransferase | CTP + 3-Deoxy-D-manno-2-octulosonate -> CMP-3-deoxy-D-manno-octulosonate + Diphosphate | cytosol | 2.7.7.38 | WP_014339517.1 | -
MOAT: 3-deoxy-D-manno-octulosonic acid transferase | CMP-3-deoxy-D-manno-octulosonate + 2,3,2'3'-Tetrakis(beta-hydroxymyristoyl)-D-glucosaminyl-1,6-beta-D-glucosamine 1,4'-bisphosphate -> CMP + H+ + KDO-lipid IV(A) | cytosol | 2.4.99.12 | WP_041475689.1 | -
MOAT2: 3-deoxy-D-manno-octulosonic acid transferase | CMP-3-deoxy-D-manno-octulosonate + KDO-lipid IV(A) -> CMP + H+ + KDO(2)-lipid IV(A) | cytosol | 2.4.99.13 | WP_041475689.1 | -
EDTXS1: Endotoxin Synthesis (lauroyl transferase) | Dodecanoyl-ACP (n-C12:0ACP) + KDO(2)-lipid IV(A) -> Acyl carrier protein + KDO(2)-lipid IV(A) with laurate | cytosol | 2.3.1.241 | WP_014339682.1 | -
UAGAAT: UDP-N-acetylglucosamine acyltransferase | (R)-3-Hydroxytetradecanoyl-[acyl-carrier protein] + UDP-N-acetyl-D-glucosamine <-> Acyl carrier protein + UDP-3-O-(3-hydroxytetradecanoyl)-N-acetylglucosamine | cytosol | 2.3.1.129 | WP_014336798.1 or (acpP and WP_014336798.1) | -
UHGADA: UDP-3-O-acetylglucosamine deacetylase | H2O + UDP-3-O-(3-hydroxytetradecanoyl)-N-acetylglucosamine -> Acetate + UDP-3-O-(3-hydroxytetradecanoyl)-D-glucosamine | cytosol | 3.5.1.108 | lpxC | -
U23GAAT: UDP-3-O-(3-hydroxymyristoyl)glucosamine acyltransferase | (R)-3-Hydroxytetradecanoyl-[acyl-carrier protein] + UDP-3-O-(3-hydroxytetradecanoyl)-D-glucosamine -> Acyl carrier protein + H+ + UDP-2,3-bis(3-hydroxytetradecanoyl)glucosamine | cytosol | 2.3.1.191 | WP_014336797.1 | -
LPADSS: Lipid A disaccaride synthase | 2,3-Bis(3-hydroxytetradecanoyl)-beta-D-glucosaminyl 1-phosphate + UDP-2,3-bis(3-hydroxytetradecanoyl)glucosamine -> H+ + Lipid A Disaccharide + UDP | cytosol | 2.4.1.182 | WP_014336799.1 | -
TDSK: Tetraacyldisaccharide 4'kinase | ATP + Lipid A Disaccharide -> ADP + H+ + 2,3,2'3'-Tetrakis(beta-hydroxymyristoyl)-D-glucosaminyl-1,6-beta-D-glucosamine 1,4'-bisphosphate | cytosol | 2.7.1.130 | WP_014339518.1 | -
USHD: UDP-sugar hydrolase | H2O + UDP-2,3-bis(3-hydroxytetradecanoyl)glucosamine -> 2 H+ + 2,3-Bis(3-hydroxytetradecanoyl)-beta-D-glucosaminyl 1-phosphate + UMP | cytosol | 3.6.1.54 | WP_014337121.1 or WP_041475841.1 | -
EDTXS2: Endotoxin Synthesis (myristoyl transferase) | KDO(2)-lipid IV(A) with laurate + Myristoyl-ACP (n-C14:0ACP) -> Acyl carrier protein + KDO(2)-lipid (A) | cytosol | 2.3.1.243 | - | -
HEPT1: Heptosyltransferase I (LPS core synthesis) | ADP-L-glycero-D-manno-heptose + KDO(2)-lipid (A) -> ADP + H+ + Heptosyl-kdo2-lipidA | cytosol | 2.4 | WP_014336245.1 | -
HEPT2: Heptosyltransferase II (LPS core synthesis) | ADP-L-glycero-D-manno-heptose + Heptosyl-kdo2-lipidA -> ADP + H+ + Heptosyl-heptosyl-kdo2-lipidA | cytosol | 2 | WP_014336244.1 | -
HEPK1: LPS heptose kinase I (LPS core synthesis) | ATP + Heptosyl-heptosyl-kdo2-lipidA -> ADP + H+ + Phospho-heptosyl-heptosyl-kdo2-lipidA | cytosol | - | WP_014336247.1 | -
HEPT3: Heptosyltransferase III (LPS core synthesis) | ADP-L-glycero-D-manno-heptose + Phospho-heptosyl-heptosyl-kdo2-lipidA -> ADP + H+ + Heptosyl-phospho-heptosyl-heptosyl-kdo2-lipidA | cytosol | - | - | -
HEPK2: LPS heptose kinase II (LPS core synthesis) | ATP + Heptosyl-phospho-heptosyl-heptosyl-kdo2-lipidA -> ADP + H+ + Phospho-heptosyl-phospho-heptosyl-heptosyl-kdo2-lipidA | cytosol | - | - | -
MOAT3C: 3-deoxy-D-manno-octulosonic acid transferase III (LPS core biosynthesis) | CMP-3-deoxy-D-manno-octulosonate + Phospho-heptosyl-phospho-heptosyl-heptosyl-kdo2-lipidA -> CMP + H+ + Kdo-phospho-heptosyl-phospho-heptosyl-heptosyl-kdo2-lipidA | cytosol | - | WP_085982606.1 | -
RHAT1: Rhamnosyltransferase I (LPS core biosynthesis) | DTDP-L-rhamnose + Kdo-phospho-heptosyl-phospho-heptosyl-heptosyl-kdo2-lipidA -> DTDP + H+ + Inner core oligosaccharide lipid A (E coli) | cytosol | - | - | -
GLCTR1: Glucosyltransferase I (LPS core synthesis) | Inner core oligosaccharide lipid A (E coli) + UDPglucose -> Glucosyl-inner core oligosaccharide lipid A + H+ + UDP | cytosol | - | WP_014336246.1 | -
GALT1: Galactosyltransferase I (LPS core synthesis) | Glucosyl-inner core oligosaccharide lipid A + UDPglucose -> Galactosyl-glucosyl-inner core oligosaccharide lipid A + H+ + UDP | cytosol | - | - | -
GLCTR2: Glucosyltransferase II (LPS core synthesis) | Galactosyl-glucosyl-inner core oligosaccharide lipid A + UDPglucose -> Glucosyl-galactosyl-glucosyl-inner core oligosaccharide lipid A + H+ + UDP | cytosol | - | - | -
GLCTR3: Glucosyltransferase III (LPS core synthesis) | Glucosyl-galactosyl-glucosyl-inner core oligosaccharide lipid A + UDPglucose -> Glucosyl-glucosyl-galactosyl-glucosyl-inner core oligosaccharide lipid A + H+ + UDP | cytosol | - | - | -
HEPT4: Heptosyltransferase IV (LPS core synthesis) | ADP-L-glycero-D-manno-heptose + Glucosyl-glucosyl-galactosyl-glucosyl-inner core oligosaccharide lipid A -> ADP + Core oligosaccharide lipid A + H+ | cytosol | 2.4.1.56 | - | -
COLIPAabcpp: Core oligosaccharide lipid A transport via ABC system (periplasm) | ATP [cytosol] + Core oligosaccharide lipid A [cytosol] + H2O [cytosol] -> ADP [cytosol] + H+ [cytosol] + Phosphate [cytosol] + Core oligosaccharide lipid A [periplasm] | several | - | WP_014338580.1 | -
COLIPAtex: Core oligosaccharide lipid A transport via vector (periplasm to extracellular) | Core oligosaccharide lipid A [periplasm] -> Core oligosaccharide lipid A [extracellular space] | several | - | - | -
O16A4Lpp: O16 anitgen (x4) ligase (periplasm) | Core oligosaccharide lipid A + (O16 antigen)x4 undecaprenyl diphosphate -> H+ + (O16 antigen)x4 core oligosaccharide lipid A + Undecaprenyl diphosphate | periplasm | - | - | -
O16A4COLIPAtex: O16 antigen (x4) core oligosaccharide lipid A transport (periplasm to extracellular) | (O16 antigen)x4 core oligosaccharide lipid A [periplasm] -> (O16 antigen)x4 core oligosaccharide lipid A [extracellular space] | several | - | - | -
LIPAabcpp: Lipid A transport via ABC system (periplasm) | ATP [cytosol] + H2O [cytosol] + KDO(2)-lipid (A) [cytosol] -> ADP [cytosol] + H+ [cytosol] + Phosphate [cytosol] + KDO(2)-lipid (A) [periplasm] | several | - | WP_014338580.1 or WP_014339366.1 | -
PETNT161pp: Phosphoethanolamine transferase (c-C16:1) | KDO(2)-lipid (A) + Phosphatidylethanolamine (dihexadec-9enoyl, n-C16:1) -> 1,2-Diacyl-sn-glycerol (dihexadec-9-enoyl, n-C16:1) + Phosphoethanolamine KDO(2)-lipid (A) | periplasm | - | WP_014337054.1 | -
ENLIPAabctex: Phosphoethanolamine lipid A transport via ABC system (periplasm to extracellular) | ATP [cytosol] + H2O [cytosol] + Phosphoethanolamine KDO(2)-lipid (A) [periplasm] -> ADP [cytosol] + H+ [cytosol] + Phosphate [cytosol] + Phosphoethanolamine KDO(2)-lipid (A) [extracellular space] | several | - | - | -
ENLIPAtex: Phosphoethanolamine lipid A transport via vector (periplasm to extracellular) | Phosphoethanolamine KDO(2)-lipid (A) [periplasm] -> Phosphoethanolamine KDO(2)-lipid (A) [extracellular space] | several | - | - | -
PETNT181pp: Phosphoethanolamine transferase (c-C16:1) | KDO(2)-lipid (A) + Phosphatidylethanolamine (dioctadec-11-enoyl, n-C18:1) -> 1,2-Diacyl-sn-glycerol (dioctadec-11-enoyl, n-C18:1) + Phosphoethanolamine KDO(2)-lipid (A) | periplasm | - | WP_014337054.1 | -
O16AT: Rhamanosyl-N-acetylglucosamyl-undecaprenyl diphosphate O-acetyltransferase (LPS O16 antigen biosynthesis) | Acetyl-CoA + Rhamanosyl-N-acetylglucosamyl-undecaprenyl diphosphate -> O-acetyl-rhamanosyl-N-acetylglucosamyl-undecaprenyl diphosphate + CoA | cytosol | - | - | -
O16GLCT1: Glucosyltransferase I (LPS O16 antigen biosynthesis) | O-acetyl-rhamanosyl-N-acetylglucosamyl-undecaprenyl diphosphate + UDPglucose -> Glucosyl-O-acetyl-rhamanosyl-N-acetylglucosamyl-undecaprenyl diphosphate + H+ + UDP | cytosol | - | WP_014340970.1 | -
O16GALFT: Galactofuranosyltransferase (LPS O16 antigen biosynthesis) | Glucosyl-O-acetyl-rhamanosyl-N-acetylglucosamyl-undecaprenyl diphosphate + UDP-D-galacto-1,4-furanose -> Galactofuranosyl-glucosyl-O-acetyl-rhamanosyl-N-acetylglucosamyl-undecaprenyl diphosphate + H+ + UDP | cytosol | - | - | -
O16GLCT2: Glucosyltransferase II (LPS O16 antigen biosynthesis) | Galactofuranosyl-glucosyl-O-acetyl-rhamanosyl-N-acetylglucosamyl-undecaprenyl diphosphate + UDPglucose -> H+ + O16 antigen undecaprenyl diphosphate + UDP | cytosol | - | - | -
O16AUNDtpp: O16 antigen (flippase, cytoplasm to periplasm) | O16 antigen undecaprenyl diphosphate [cytosol] -> O16 antigen undecaprenyl diphosphate [periplasm] | several | - | WP_014337232.1 | -
O16AP1pp: O16 antigen polymerase (periplasm) | 2 O16 antigen undecaprenyl diphosphate -> H+ + (O16 antigen)x2 undecaprenyl diphosphate + Undecaprenyl diphosphate | periplasm | - | - | -
O16AP2pp: O16 antigen polymerase (periplasm) | (O16 antigen)x2 undecaprenyl diphosphate + O16 antigen undecaprenyl diphosphate -> H+ + (O16 antigen)x3 undecaprenyl diphosphate + Undecaprenyl diphosphate | periplasm | - | - | -
O16AP3pp: O16 antigen polymerase (periplasm) | (O16 antigen)x3 undecaprenyl diphosphate + O16 antigen undecaprenyl diphosphate -> H+ + (O16 antigen)x4 undecaprenyl diphosphate + Undecaprenyl diphosphate | periplasm | - | - | -
S7PI: Sedoheptulose 7-phosphate isomerase | Sedoheptulose 7-phosphate -> D-Glycero-D-manno-heptose 7-phosphate | cytosol | 5.3.1.28 | hexR or WP_007904374.1 | -
GMHEPK: D-glycero-D-manno-heptose 7-phosphate kinase | ATP + D-Glycero-D-manno-heptose 7-phosphate -> ADP + D-Glycero-D-manno-heptose 1,7-bisphosphate + H+ | cytosol | - | WP_014338644.1 or hldE | -
GMHEPPA: D-glycero-D-manno-heptose 1,7-bisphosphate phosphatase | D-Glycero-D-manno-heptose 1,7-bisphosphate + H2O -> D-Glycero-D-manno-heptose 1-phosphate + Phosphate | cytosol | - | - | -
GMHEPAT: D-glycero-D-manno-hepose 1-phosphate adenyltransferase | ATP + D-Glycero-D-manno-heptose 1-phosphate + H+ -> ADP-D-glycero-D-manno-heptose + Diphosphate | cytosol | 2.7.7.70 | WP_014338644.1 or hldE | -
AGMHE: ADP-D-glycero-D-manno-heptose epimerase | ADP-D-glycero-D-manno-heptose -> ADP-L-glycero-D-manno-heptose | cytosol | 5.1.3.20 | - | -
UDCPPtppi: Undecaprenyl phosphate transport (cytoplasm to periplasm) | Undecaprenyl phosphate [periplasm] -> Undecaprenyl phosphate [cytosol] | several | - | - | -